Pathway: Nucleotide metabolism - Butyrivibrio fibrisolvens
KEGG pathway bfi01232
Organism: Butyrivibrio fibrisolvens (Prokaryotes > Bacteria > Clostridia > Butyrivibrio)
Genes are placed on KEGG's reference pathway by orthology. The organism may not use every step.
Class: Pathway map

[Guanine ribonucleotide biosynthesis, IMP => GDP,GTP (module M00050, partly present)]
Step 1: IMP => Xanthosine 5'-phosphate. IMP + NAD+ + H2O <=> Xanthosine 5'-phosphate + NADH + H+ (R01130, EC 1.1.1.205). Catalysed by IMP dehydrogenase: CIY_10250.
Step 2: Xanthosine 5'-phosphate => GMP. ATP + Xanthosine 5'-phosphate + Ammonia <=> AMP + Diphosphate + GMP (R01230, EC 6.3.5.2). Catalysed by GMP synthase (glutamine-hydrolysing): CIY_09550. Alternatively: ATP + Xanthosine 5'-phosphate + L-Glutamine + H2O <=> AMP + Diphosphate + GMP + L-Glutamate (R01231, EC 6.3.5.2). Catalysed by GMP synthase (glutamine-hydrolysing): CIY_09550.
Step 3: GMP <=> GDP. ATP + GMP <=> ADP + GDP (R00332, EC 2.7.4.8). Catalysed by guanylate kinase: CIY_18470, CIY_18480, CIY_30230.
Step 4: GDP <=> GTP. Reaction R00330. No gene is listed for this step.

[Adenine ribonucleotide degradation, AMP => Urate (module M00958, partly present)]
Step 1: AMP => IMP. Reaction R00181. No gene is listed for this step.
Step 2: IMP => Inosine. IMP + H2O <=> Inosine + Orthophosphate (R01126, EC 3.1.3.5). Catalysed by 5'/3'-nucleotidase: CIY_16520; 5'-nucleotidase / UDP-sugar diphosphatase: CIY_22480.
Step 3: From the substrate of step 1: AMP => Adenosine. AMP + H2O <=> Adenosine + Orthophosphate (R00183, EC 3.1.3.5). Catalysed by 5'/3'-nucleotidase: CIY_16520; 5'-nucleotidase / UDP-sugar diphosphatase: CIY_22480.
Step 4: Adenosine => Inosine. Adenosine + H2O <=> Inosine + Ammonia (R01560, EC 3.5.4.4). Catalysed by purine-nucleoside/S-methyl-5'-thioadenosine phosphorylase / adenosine deaminase: CIY_09750.
Step 5: Inosine <=> Hypoxanthine. Inosine + Orthophosphate <=> Hypoxanthine + alpha-D-Ribose 1-phosphate (R01863, EC 2.4.2.1). Catalysed by purine-nucleoside phosphorylase: CIY_01240; purine-nucleoside/S-methyl-5'-thioadenosine phosphorylase / adenosine deaminase: CIY_09750.
Step 6: Hypoxanthine => Xanthine. Reaction R01768 or R01769. No gene is listed for this step.
Step 7: Xanthine => Urate. Reaction R02103 or R02107. No gene is listed for this step.

[Adenine ribonucleotide biosynthesis, IMP => ADP,ATP (module M00049, partly present)]
Step 1: IMP => N6-(1,2-Dicarboxyethyl)-AMP. GTP + IMP + L-Aspartate <=> GDP + Orthophosphate + N6-(1,2-Dicarboxyethyl)-AMP (R01135, EC 6.3.4.4). Catalysed by adenylosuccinate synthase: CIY_19900.
Step 2: N6-(1,2-Dicarboxyethyl)-AMP => AMP. N6-(1,2-Dicarboxyethyl)-AMP <=> Fumarate + AMP (R01083, EC 4.3.2.2). Catalysed by adenylosuccinate lyase: CIY_14610.
Step 3: AMP <=> ADP. ATP + AMP <=> 2 ADP (R00127, EC 2.7.4.3). Catalysed by adenylate kinase: CIY_02890.
Step 4: ADP <=> ATP. Reaction R00331. No gene is listed for this step.

[Pyrimidine ribonucleotide biosynthesis, UMP => UDP/UTP,CDP/CTP (module M00052, partly present)]
Step 1: UMP <=> UDP. ATP + UMP <=> ADP + UDP (R00158, EC 2.7.4.22). Catalysed by uridylate kinase: CIY_20830.
Step 2: UDP <=> UTP. Reaction R00156. No gene is listed for this step.
Step 3: UTP => CTP. ATP + UTP + Ammonia <=> ADP + Orthophosphate + CTP (R00571, EC 6.3.4.2). Catalysed by CTP synthase: CIY_31190. Alternatively: ATP + UTP + L-Glutamine + H2O <=> ADP + Orthophosphate + CTP + L-Glutamate (R00573, EC 6.3.4.2). Catalysed by CTP synthase: CIY_31190.
Step 4: CTP <=> CDP. Reaction R00570. No gene is listed for this step.

[Guanine ribonucleotide degradation, GMP => Urate (module M00959, partly present)]
Step 1: GMP => Guanosine. GMP + H2O <=> Guanosine + Orthophosphate (R01227, EC 3.1.3.5). Catalysed by 5'/3'-nucleotidase: CIY_16520; 5'-nucleotidase / UDP-sugar diphosphatase: CIY_22480.
Step 2: Guanosine <=> Guanine. Guanosine + Orthophosphate <=> Guanine + alpha-D-Ribose 1-phosphate (R02147, EC 2.4.2.1). Catalysed by purine-nucleoside phosphorylase: CIY_01240; purine-nucleoside/S-methyl-5'-thioadenosine phosphorylase / adenosine deaminase: CIY_09750.
Step 3: Guanine => Xanthine. Guanine + H2O <=> Xanthine + Ammonia (R01676, EC 3.5.4.3). Catalysed by guanine deaminase: CIY_08400.
Step 4: Xanthine => Urate. Reaction R02103 or R02107. No gene is listed for this step.

[Further reactions]
dUTP => dUMP. dUTP + H2O <=> dUMP + Diphosphate (R02100, EC 3.6.1.23). Catalysed by dUTP diphosphatase: CIY_20020.
dUMP => dTMP. dUMP + 5,10-Methylenetetrahydrofolate <=> Dihydrofolate + dTMP (R02101, EC 2.1.1.45). Catalysed by thymidylate synthase: CIY_01290.
Adenine <=> AMP. AMP + Diphosphate <=> Adenine + 5-Phospho-alpha-D-ribose 1-diphosphate (R00190, EC 2.4.2.7). Catalysed by adenine phosphoribosyltransferase: CIY_10460.
Hypoxanthine => IMP. IMP + Diphosphate <=> Hypoxanthine + 5-Phospho-alpha-D-ribose 1-diphosphate (R01132, EC 2.4.2.8). Catalysed by hypoxanthine phosphoribosyltransferase: CIY_05490.
dGTP => Deoxyguanosine. dGTP + H2O <=> Deoxyguanosine + Triphosphate (R01856, EC 3.1.5.1). Catalysed by dGTPase: CIY_31440.
dGMP => Deoxyguanosine. dGMP + H2O <=> Deoxyguanosine + Orthophosphate (R01968, EC 3.1.3.5). Catalysed by 5'/3'-nucleotidase: CIY_16520; 5'-nucleotidase / UDP-sugar diphosphatase: CIY_22480.
Deoxyguanosine <=> Guanine. Deoxyguanosine + Orthophosphate <=> Guanine + 2-Deoxy-D-ribose 1-phosphate (R01969, EC 2.4.2.1). Catalysed by purine-nucleoside phosphorylase: CIY_01240.
Guanine => GMP. GMP + Diphosphate <=> Guanine + 5-Phospho-alpha-D-ribose 1-diphosphate (R01229, EC 2.4.2.8). Catalysed by hypoxanthine phosphoribosyltransferase: CIY_05490.
dGMP <=> dGDP. ATP + dGMP <=> ADP + dGDP (R02090, EC 2.7.4.8). Catalysed by guanylate kinase: CIY_18470, CIY_18480, CIY_30230.
Uracil => UMP. UMP + Diphosphate <=> Uracil + 5-Phospho-alpha-D-ribose 1-diphosphate (R00966, EC 2.4.2.9). Catalysed by uracil phosphoribosyltransferase: CIY_03520.
UMP => Uridine. UMP + H2O <=> Uridine + Orthophosphate (R00963, EC 3.1.3.5). Catalysed by 5'/3'-nucleotidase: CIY_16520; 5'-nucleotidase / UDP-sugar diphosphatase: CIY_22480.
Uridine => UMP. ATP + Uridine <=> ADP + UMP (R00964, EC 2.7.1.48). Catalysed by uridine kinase: CIY_10600, CIY_31400.
Uridine => UMP. GTP + Uridine <=> GDP + UMP (R00968, EC 2.7.1.48). Catalysed by uridine kinase: CIY_10600, CIY_31400.
Uridine <=> Uracil. Uridine + Orthophosphate <=> Uracil + alpha-D-Ribose 1-phosphate (R01876, EC 2.4.2.2). Catalysed by pyrimidine-nucleoside phosphorylase: CIY_19730.
CMP => Cytidine. CMP + H2O <=> Cytidine + Orthophosphate (R00511, EC 3.1.3.5). Catalysed by 5'/3'-nucleotidase: CIY_16520; 5'-nucleotidase / UDP-sugar diphosphatase: CIY_22480.
Cytidine => CMP. ATP + Cytidine <=> ADP + CMP (R00513, EC 2.7.1.48). Catalysed by uridine kinase: CIY_10600, CIY_31400.
CMP <=> CDP. ATP + CMP <=> ADP + CDP (R00512, EC 2.7.4.25). Catalysed by CMP/dCMP kinase: CIY_18110.
Cytidine => CMP. GTP + Cytidine <=> GDP + CMP (R00517, EC 2.7.1.48). Catalysed by uridine kinase: CIY_10600, CIY_31400.
Cytidine <=> Cytosine. Cytidine + Orthophosphate <=> Cytosine + alpha-D-Ribose 1-phosphate (R02296, EC 2.4.2.2). Catalysed by pyrimidine-nucleoside phosphorylase: CIY_19730.
dCMP => dUMP. dCMP + H2O <=> dUMP + Ammonia (R01663, EC 3.5.4.12). Catalysed by dCMP deaminase: CIY_29620.
dUMP => Deoxyuridine. dUMP + H2O <=> Deoxyuridine + Orthophosphate (R02102, EC 3.1.3.5). Catalysed by 5'/3'-nucleotidase: CIY_16520; 5'-nucleotidase / UDP-sugar diphosphatase: CIY_22480.
Deoxyuridine => dUMP. ATP + Deoxyuridine <=> ADP + dUMP (R02099, EC 2.7.1.21). Catalysed by thymidine kinase: CIY_26470.
dCMP => Deoxycytidine. dCMP + H2O <=> Deoxycytidine + Orthophosphate (R01664, EC 3.1.3.5). Catalysed by 5'/3'-nucleotidase: CIY_16520; 5'-nucleotidase / UDP-sugar diphosphatase: CIY_22480.
dCMP <=> dCDP. ATP + dCMP <=> ADP + dCDP (R01665, EC 2.7.4.25). Catalysed by CMP/dCMP kinase: CIY_18110.
dTMP => Thymidine. dTMP + H2O <=> Thymidine + Orthophosphate (R01569, EC 3.1.3.5). Catalysed by 5'/3'-nucleotidase: CIY_16520; 5'-nucleotidase / UDP-sugar diphosphatase: CIY_22480.
Thymidine => dTMP. ATP + Thymidine <=> ADP + dTMP (R01567, EC 2.7.1.21). Catalysed by thymidine kinase: CIY_26470.
Thymidine <=> Thymine. Thymidine + Orthophosphate <=> Thymine + 2-Deoxy-D-ribose 1-phosphate (R01570, EC 2.4.2.2). Catalysed by pyrimidine-nucleoside phosphorylase: CIY_19730.
dTTP => dTMP. dTTP + H2O <=> dTMP + Diphosphate (R11323, EC 3.6.1.-). Catalysed by nucleoside triphosphate pyrophosphatase: CIY_17420.
Adenosine <=> Adenine. Adenosine + Orthophosphate <=> Adenine + alpha-D-Ribose 1-phosphate (R01561, EC 2.4.2.1). Catalysed by purine-nucleoside phosphorylase: CIY_01240; purine-nucleoside/S-methyl-5'-thioadenosine phosphorylase / adenosine deaminase: CIY_09750.
Xanthine => Xanthosine 5'-phosphate. Xanthosine 5'-phosphate + Diphosphate <=> Xanthine + 5-Phospho-alpha-D-ribose 1-diphosphate (R02142, EC 2.4.2.8). Catalysed by hypoxanthine phosphoribosyltransferase: CIY_05490.
Xanthosine 5'-phosphate => Xanthosine. Xanthosine 5'-phosphate + H2O <=> Xanthosine + Orthophosphate (R02719, EC 3.1.3.5). Catalysed by 5'/3'-nucleotidase: CIY_16520; 5'-nucleotidase / UDP-sugar diphosphatase: CIY_22480.
Xanthosine <=> Xanthine. Xanthosine + Orthophosphate <=> Xanthine + alpha-D-Ribose 1-phosphate (R02297, EC 2.4.2.1). Catalysed by purine-nucleoside phosphorylase: CIY_01240.
UTP => UMP. UTP + H2O <=> UMP + Diphosphate (R00662, EC 3.6.1.-). Catalysed by nucleoside triphosphate pyrophosphatase: CIY_17420.
CTP => CMP. CTP + H2O <=> CMP + Diphosphate (R00515, EC 3.6.1.-). Catalysed by nucleoside triphosphate pyrophosphatase: CIY_17420.
XTP => Xanthosine 5'-phosphate. XTP + H2O <=> Xanthosine 5'-phosphate + Diphosphate (R02720, EC 3.6.1.66). Catalysed by XTP/dITP diphosphohydrolase: CIY_24480.
dITP => 2'-Deoxyinosine 5'-phosphate. dITP + H2O <=> 2'-Deoxyinosine 5'-phosphate + Diphosphate (R03531, EC 3.6.1.66). Catalysed by XTP/dITP diphosphohydrolase: CIY_24480.
2'-Deoxyinosine 5'-phosphate => Deoxyinosine. 2'-Deoxyinosine 5'-phosphate + H2O <=> Deoxyinosine + Orthophosphate (R12958, EC 3.1.3.5). Catalysed by 5'/3'-nucleotidase: CIY_16520; 5'-nucleotidase / UDP-sugar diphosphatase: CIY_22480.
Deoxyinosine <=> Hypoxanthine. Deoxyinosine + Orthophosphate <=> Hypoxanthine + 2-Deoxy-D-ribose 1-phosphate (R02748, EC 2.4.2.1). Catalysed by purine-nucleoside phosphorylase: CIY_01240.
dAMP <=> dADP. ATP + dAMP <=> ADP + dADP (R01547, EC 2.7.4.3). Catalysed by adenylate kinase: CIY_02890.
dAMP => Deoxyadenosine. dAMP + H2O <=> Deoxyadenosine + Orthophosphate (R02088, EC 3.1.3.5). Catalysed by 5'/3'-nucleotidase: CIY_16520; 5'-nucleotidase / UDP-sugar diphosphatase: CIY_22480.
Deoxyadenosine <=> Adenine. Deoxyadenosine + Orthophosphate <=> Adenine + 2-Deoxy-D-ribose 1-phosphate (R02557, EC 2.4.2.1). Catalysed by purine-nucleoside phosphorylase: CIY_01240.
